KBase model GCF_000802245.2: Peptidoglycan biosynthesis
Organism: Streptomyces pluripotens
7 reactions and 5 genes.
The model file names no subsystems; reactions are grouped by the subsystem or pathway that their identifiers have in BiGG, VMH, KEGG or MetaCyc, so a group may be only a fragment of its pathway.

- H2O + Bactoprenyl diphosphate → Phosphate + 2 H+ + Undecaprenylphosphate in the cytosol. Undecaprenyl-diphosphate phosphohydrolase (EC 3.6.1.27), encoded by LK06_RS30335.
- Undecaprenylphosphate + UDPMurAc(oyl-L-Ala-D-gamma-Glu-L-Lys-D-Ala-D-Ala) ⇌ UMP + MurAc(oyl-L-Ala-D-gamma-Glu-L-Lys-D-Ala-D-Ala)-diphospho- undecaprenol in the cytosol. UDPMurAc(oyl-L-Ala-D-gamma-Glu-L-Lys-D-Ala-D-Ala):undecaprenyl-phosphate phospho-N-acetylmuramoyl-pentapeptide-transferase (EC 2.7.8.13), encoded by LK06_RS07315.
- Undecaprenylphosphate + UDP-N-acetylmuramoyl-L-alanyl-D-glutamyl-6-carboxy-L-lysyl-D-alanyl- D-alanine ⇌ UMP + Undecaprenyl-diphospho-N-acetylmuramoyl-L-alanyl-D-glutamyl-meso-2-6-diaminopimeloyl-D-alanyl-D-alanine in the cytosol. UDP-N-acetylmuramoyl-L-alanyl-gamma-D-glutamyl-meso-2,6-diaminopimeloyl-D-alanyl-D-alanine:undecaprenyl-phosphate phospho-N-acetylmuramoyl-pentapeptide-transferase (EC 2.7.8.13), encoded by LK06_RS07315.
- UDP-N-acetylglucosamine + Undecaprenyl-diphospho-N-acetylmuramoyl-L-alanyl-D-glutamyl-meso-2-6-diaminopimeloyl-D-alanyl-D-alanine ⇌ UDP + Undecaprenyl-diphospho-N-acetylmuramoyl--N-acetylglucosamine-L-ala-D-glu-meso-2-6-diaminopimeloyl-D-ala-D-ala in the cytosol. UDP-N-acetyl-D-glucosamine:undecaprenyl-diphospho-N-acetylmuramoyl-L-alanyl-gamma-D-glutamyl-meso-2,6-diaminopimeloyl-D-alanyl-D-alanine 4-beta-N-acetylglucosaminlytransferase (EC 2.4.1.227), encoded by LK06_RS07300.
- ATP + NH3 + Undecaprenyl-diphospho-N-acetylmuramoyl--N-acetylglucosamine-L-ala-D-glu-meso-2-6-diaminopimeloyl-D-ala-D-ala → ADP + Phosphate + H+ + Undecaprenyl-diphospho-N-acetylmuramoyl-(N-acetylglucosamine)-L-alanyl-D-glutaminyl-meso-2,6-diaminopimeloyl-D-alanyl-D-alanine in the cytosol. Undecaprenyl-diphospho-N-acetylmuramoyl-(N-acetylglucosamine)- (EC 6.3.1.2), encoded by LK06_RS08140 and LK06_RS07935.
- UDP-N-acetylglucosamine + MurAc(oyl-L-Ala-D-gamma-Glu-L-Lys-D-Ala-D-Ala)-diphospho- undecaprenol ⇌ UDP + Undecaprenyl-diphospho-N-acetylmuramoyl-(N-acetylglucosamine)-L-alanyl-gamma-D-glutamyl-L-lysyl-D-alanyl-D-alanine in the cytosol. UDP-N-acetyl-D-glucosamine:N-acetyl-alpha-D-muramyl(oyl-L-Ala-gamma-D-Glu-L-Lys-D-Ala-D-Ala)-diphosphoundecaprenol 4-beta-N-acetylglucosaminlytransferase (EC 2.4.1.227), encoded by LK06_RS07300.
- ATP + NH3 + Undecaprenyl-diphospho-N-acetylmuramoyl-(N-acetylglucosamine)-L-alanyl-gamma-D-glutamyl-L-lysyl-D-alanyl-D-alanine → ADP + Phosphate + H+ + Undecaprenyl-diphospho-N-acetylmuramoyl-(N-acetylglucosamine)-L-alanyl-D-isoglutaminyl-L-lysyl-D-alanyl-D-alanine in the cytosol. Undecaprenyl-diphospho-N-acetylmuramoyl-(N-acetylglucosamine)-L-alanyl-gamma-D-glutamyl-L-lysyl-D-alanyl-D-alanine:ammonia ligase (ADP-forming) (EC 6.3.5.-), encoded by LK06_RS08140 and LK06_RS07935.

Genes: LK06_RS07300, LK06_RS07315, LK06_RS08140, LK06_RS07935, LK06_RS30335